Organism: Homo sapiens
Category: Metabolic

Summary
A triglyceride (TG, triacylglycerol, TAG, or triacylglyceride) is an ester derived from glycerol and three fatty acids. Triglycerides are the main constituents of body fat in humans and other animals, as well as vegetable fat. They are also present in the blood to enable the bidirectional transference of adipose fat and blood glucose from the liver, and are a major component of human skin oils. (Wikipedia) De novo biosynthesis of triglycerides is also known as the phosphatidic acid pathway, and it is mainly associated with the liver and adipose tissue. All membrane-localized enzymes are coloured dark green in the image. First, dihydroxyacetone phosphate (or glycerone phosphate) from glycolysis is used by the cytosolic enzyme glycerol-3-phosphate dehydrogenase [NAD(+)] to synthesize sn-glycerol 3-phosphate. Second, the mitochondrial outer membrane enzyme glycerol-3-phosphate acyltransferase esterifies an acyl-group to the sn-1 position of sn-glycerol 3-phosphate to form 1-acyl-sn-glycerol 3-phosphate (lysophosphatidic acid or LPA). The next three steps are localized to the endoplasmic reticulum membrane. The enzyme 1-acyl-sn-glycerol-3-phosphate acyltransferase converts LPA into phosphatidic acid (1,2-diacyl-sn-glycerol 3-phosphate) by esterifying an acyl-group to the sn-2 position of the glycerol backbone. Next, magnesium-dependent phosphatidate phosphatase catalyzes the conversion of phosphatidic acid into diacylglycerol. Last, the enzyme diacylglycerol O-acyltransferase synthesizes triacylglycerol from diacylglycerol and a fatty acyl-CoA.

Steps
1. NADH + Dihydroxyacetone phosphate + Hydrogen Ion => NAD + Glycerol 3-phosphate; catalyst: Glycerol-3-phosphate dehydrogenase [NAD(+)], cytoplasmic (GPD1)
2. Tetradecanoyl-CoA + Glycerol 3-phosphate => Coenzyme A + LPA(14:0/0:0); catalyst: Glycerol-3-phosphate acyltransferase 1, mitochondrial (GPAM)
3. Pentadecanoyl-CoA + LPA(14:0/0:0) => Coenzyme A + PA(14:0/15:0); catalyst: 1-acyl-sn-glycerol-3-phosphate acyltransferase alpha (AGPAT1)
4. Water + PA(14:0/15:0) => DG(14:0/15:0/0:0) + Phosphate; catalyst: Phosphatidate phosphatase LPIN1 (LPIN1)
5. alpha-Linolenoyl-CoA + DG(14:0/15:0/0:0) => Coenzyme A + TG(14:0/15:0/18:3(9Z,12Z,15Z)); catalyst: Diacylglycerol O-acyltransferase 1 (DGAT1)

Linked pathways
Glycolysis via Dihydroxyacetone phosphate

Proteins
Glycerol-3-phosphate acyltransferase 1, mitochondrial (GPAM, Q9HCL2); Glycerol-3-phosphate dehydrogenase [NAD(+)], cytoplasmic (GPD1, P21695); 1-acyl-sn-glycerol-3-phosphate acyltransferase alpha (AGPAT1, Q99943); Diacylglycerol O-acyltransferase 1 (DGAT1, O75907); Phosphatidate phosphatase LPIN1 (LPIN1, Q14693)

Metabolites
Coenzyme A; DG(14:0/15:0/0:0); Dihydroxyacetone phosphate; Glycerol 3-phosphate; Hydrogen Ion; LPA(14:0/0:0); NAD; NADH; PA(14:0/15:0); Pentadecanoyl-CoA; Phosphate; TG(14:0/15:0/18:3(9Z,12Z,15Z)); Tetradecanoyl-CoA; Water; alpha-Linolenoyl-CoA

References
PMID 18238778, PMID 21873652, PMID 16214399, PMID 8944226, PMID 24549054, PMID 7772607, PMID 14702039, PMID 17974005

Pathway: De Novo Triacylglycerol Biosynthesis TG(14:0/15:0/18:3(9Z,12Z,15Z)) (SMP0016242, PW017117)